Pseudomonas putida KT2440 (brsynth/rptools): metacyc:toluene degradation to benzoate
Organism: Pseudomonas putida KT2440
3 reactions and 4 genes.

1. R136DA238
   H(+) + NADH + O2 + toluene => H2O + benzyl alcohol + NAD(+)  (cytoplasm)
   Genes: pWW0_129 and pWW0_130
   MetaNetX MNXR105230

2. R18BEE766, EC 1.1.1.1, 1.1.1.21, 1.1.1.90
   benzyl alcohol + NAD(+) => H(+) + NADH + benzaldehyde  (cytoplasm)
   Genes: pWW0_128
   KEGG R01487, R01763; MetaNetX MNXR96362

3. R1F6F6102, EC 1.2.1.28, 1.2.1.29
   H2O + benzaldehyde + NAD(+) => 2 H(+) + NADH + benzoate  (cytoplasm)
   Genes: pWW0_131
   Rhea 11840, 11841; KEGG R01419, R01486; MetaNetX MNXR96365

Genes: pWW0_129, pWW0_130, pWW0_128, pWW0_131